Arginine and proline metabolism in Methanosarcina acetivorans
Subsystem of all_models_refined (auz107/DS_Lab), a genome-scale metabolic model of Methanosarcina acetivorans. It holds 21 reactions.
The model file names no subsystems; reactions are grouped by the subsystem or pathway that their identifiers have in BiGG, VMH, KEGG or MetaCyc, so a group may be only a fragment of its pathway.

1. acetylornithine transaminase (ACOTA), EC 2.6.1.11
   2-Oxoglutarate + N2-Acetyl-L-ornithine <-> glu-L + N-Acetyl-L-glutamate 5-semialdehyde  (cytosol)

2. N-acetyl-g-glutamyl-phosphate reductase (AGPR), EC 1.2.1.38
   Phosphate + NADP+ + N-Acetyl-L-glutamate 5-semialdehyde <-> H+ + NADPH + N-Acetyl-L-glutamyl 5-phosphate  (cytosol)

3. N-acetylglutamate synthase (ACGS), EC 2.3.1.1
   glu-L + Acetyl-CoA -> H+ + N-Acetyl-L-glutamate + CoA  (cytosol)

4. acetylglutamate kinase (ACGK), EC 2.7.2.8
   ATP C10H12N5O13P3 + N-Acetyl-L-glutamate -> ADP C10H12N5O10P2 + N-Acetyl-L-glutamyl 5-phosphate  (cytosol)

5. glutamate 5-kinase (GLU5K), EC 2.7.2.11
   glu-L + ATP C10H12N5O13P3 -> ADP C10H12N5O10P2 + L-Glutamate 5-phosphate  (cytosol)

6. glutamate-5-semialdehyde dehydrogenase (G5SD2), EC 1.2.1.41
   H+ + L-Glutamate 5-phosphate + NADH -> Phosphate + NAD+ + L-Glutamate 5-semialdehyde  (cytosol)

7. N-succinyl-L-glutamate amidohydrolase (R00411)
   H2O + N-Succinyl-L-glutamate <-> glu-L + Succinate  (cytosol)

8. ornithine cyclodeaminase (ORNCD), EC 4.3.1.12
   Ornithine -> Ammonium + pro-L  (cytosol)

9. Ornithine Decarboxylase (ORNDC), EC 4.1.1.17
   H+ + Ornithine -> CO2 + Putrescine  (cytosol)

10. pyrroline-5-carboxylate reductase (P5CRx), EC 1.5.1.2, 1.5.99.8
   2 H+ + NADH + 1-Pyrroline-5-carboxylate -> NAD+ + pro-L  (cytosol)

11. 5-Aminopentanoate lipoate oxidoreductase cyclizing (R02825)
   5-Aminopentanoate + Lipoate <-> D-Proline + Dihydrolipoate  (cytosol)

12. 4-aminobutyrate transaminase (ABTA), EC 2.6.1.19
   2-Oxoglutarate + 4-Aminobutanoate -> glu-L + Succinic semialdehyde  (cytosol)

13. succinate-semialdehyde dehydrogenase NAD (SSALx), EC 1.2.1.16, 1.2.1.24
   H2O + NAD+ + Succinic semialdehyde -> 2 H+ + NADH + Succinate  (cytosol)

14. succinate-semialdehyde dehydrogenase NADP (SSALy), EC 1.2.1.16, 1.2.1.79
   NADP+ + H2O + Succinic semialdehyde -> 2 H+ + NADPH + Succinate  (cytosol)

15. carbamoyl-phosphate synthase glutamine-hydrolysing (CBPS), EC 6.3.5.5
   2 ATP C10H12N5O13P3 + H2O + gln-L + Bicarbonate -> 2 H+ + Phosphate + glu-L + Carbamoyl phosphate + 2 ADP C10H12N5O10P2  (cytosol)

16. ornithine carbamoyltransferase (OCBT), EC 2.1.3.3
   Carbamoyl phosphate + Ornithine <-> H+ + Phosphate + citr-L  (cytosol)

17. argininosuccinate synthase (ARGSS), EC 6.3.4.5
   asp-L + ATP C10H12N5O13P3 + citr-L -> AMP C10H12N5O7P + H+ + Diphosphate + N(omega)-(L-Arginino)succinate  (cytosol)

18. argininosuccinate lyase (ARGSL), EC 4.3.2.1
   N(omega)-(L-Arginino)succinate <-> Fumarate + arg-L  (cytosol)

19. arginine decarboxylase (ARGDC), EC 4.1.1.19
   H+ + arg-L -> CO2 + Agmatine  (cytosol)

20. agmatinase (AGMT), EC 3.5.3.11
   H2O + Agmatine -> Putrescine + Urea CH4N2O  (cytosol)

21. 5-methylthioadenosine phosphorylase (MTAP), EC 2.4.2.28
   Phosphate + 5-Methylthioadenosine -> Adenine + 5-Methylthio-5-deoxy-D-ribose 1-phosphate  (cytosol)